One subsystem of CR_GAPFILLED (AmDeep/Metabolic-Modelling-Project), a genome-scale metabolic model of an organism or community that the file does not name: 3 reactions.
The model file names no subsystems; reactions are grouped by the subsystem or pathway that their identifiers have in BiGG, VMH, KEGG or MetaCyc, so a group may be only a fragment of its pathway.

reaction | equation | compartment | EC | gene rule | PMID
RXN-91 | UDP-glucose + Ferulaldehyde <-> UDP + 2-methoxy-4-[(1E)-3-oxoprop-1-en-1-yl]phenyl beta-D-glucopyranoside | cytosol | 2.4.1.- | - | -
RXN-92 | UDP-glucose + Sinapaldehyde <-> UDP + (E)-sinapaldehyde glucopyranoside | cytosol | 2.4.1.- | - | -
RXN-95 | UDP-glucose + Dihydroconiferyl alcohol <-> UDP + dihydroconiferyl alcohol glucoside | cytosol | 2.4.1.- | - | -

Subsystem: monolignol glucosides biosynthesis